Valine, leucine and isoleucine degradation in Lactiplantibacillus plantarum
Subsystem of Lactobacillus plantarum strain RI-515 (Tjmoutinho/Lactobacillus), a genome-scale metabolic model of Lactiplantibacillus plantarum. It holds 3 reactions and 1 gene.
The model file names no subsystems; reactions are grouped by the subsystem or pathway that their identifiers have in BiGG, VMH, KEGG or MetaCyc, so a group may be only a fragment of its pathway.

- 2-Oxoglutarate + L-Isoleucine <=> L-Glutamate + 3MOP in the cytosol. L-Isoleucine:2-oxoglutarate aminotransferase (EC 2.6.1.42), encoded by 1590_._376_._peg_._3005.
- 2-Oxoglutarate + L-Valine <=> L-Glutamate + 3-Methyl-2-oxobutanoate in the cytosol. L-Valine:2-oxoglutarate aminotransferase (EC 2.6.1.42, 2.6.1.6), encoded by 1590_._376_._peg_._3005.
- 2-Oxoglutarate + L-Leucine <=> L-Glutamate + 4MOP in the cytosol. L-Leucine:2-oxoglutarate aminotransferase (EC 2.6.1.42, 2.6.1.6, 2.6.1.67), encoded by 1590_._376_._peg_._3005.